One subsystem of AGORA2 Enterococcus faecalis TUSoD Ef11, a genome-scale metabolic model of Enterococcus faecalis TUSoD Ef11, version 2.01: 15 reactions and 14 genes.

1. 1-deoxy-D-xylulose 5-phosphate synthase, EC 4.1.3.37
   Glyceraldehyde 3-phosphate + H+ + Pyruvate => CO2 + 1-deoxy-D-xylulose 5-phosphate  (cytosol)

2. 1-deoxy-D-xylulose reductoisomerase, EC 1.1.1.267
   1-deoxy-D-xylulose 5-phosphate + H+ + NADPH => 2-C-methyl-D-erythritol 4-phosphate + NADP+  (cytosol)

3. 2-C-methyl-D-erythritol 4-phosphate cytidylyltransferase, EC 2.7.7.60
   2-C-methyl-D-erythritol 4-phosphate + CTP + H+ => 4-(cytidine 5-diphospho)-2-C-methyl-D-erythritol + Diphosphate  (cytosol)
   Genes: WP_002388995.1 or HMPREF0347_RS14345 or WP_002366946.1

4. 4-(cytidine 5-diphospho)-2-C-methyl-D-erythritol kinase, EC 2.7.1.148
   4-(cytidine 5-diphospho)-2-C-methyl-D-erythritol + ATP => 2-phospho-4-(cytidine 5-diphospho)-2-C-methyl-D-erythritol + ADP + H+  (cytosol)
   Genes: HMPREF0347_RS21740

5. 2-C-methyl-D-erythritol 2,4-cyclodiphosphate synthase, EC 4.6.1.12
   2-phospho-4-(cytidine 5-diphospho)-2-C-methyl-D-erythritol => 2-C-methyl-D-erythritol 2,4-cyclodiphosphate + CMP  (cytosol)
   Genes: HMPREF0347_RS21785 or WP_002356052.1

6. 2C-methyl-D-erythritol 2,4 cyclodiphosphate dehydratase, EC 1.17.7.1
   2-C-methyl-D-erythritol 2,4-cyclodiphosphate + NADH => 1-hydroxy-2-methyl-2-(E)-butenyl 4-diphosphate + H2O + NAD+  (cytosol)

7. 1-hydroxy-2-methyl-2-(E)-butenyl 4-diphosphate reductase (dmpp), EC 1.17.1.2
   1-hydroxy-2-methyl-2-(E)-butenyl 4-diphosphate + H+ + NADH => Dimethylallyl diphosphate + H2O + NAD+  (cytosol)

8. dimethylallyl-diphosphate:leachianone-G 2-dimethylallyltransferase
   Dimethylallyl diphosphate + Leachianone G <=> Diphosphate + Sophoraflavanone G  (cytosol)
   Genes: HMPREF0347_RS14390

9. dimethylallyl-diphosphate:naringenin 8-dimethylallyltransferase
   Dimethylallyl diphosphate + Naringenin <=> Flavaprenin + Diphosphate  (cytosol)
   Genes: WP_002358958.1 or HMPREF0347_RS18585 or WP_002389242.1

10. geranylgeranyltranstransferase, EC 2.5.1.81
   2-trans,6-trans,10-trans-geranylgeranyl diphosphate(3-) + Isopentenyl diphosphate => all-trans-Pentaprenyl diphosphate + Diphosphate  (cytosol)
   Genes: (HMPREF0347_RS14615 or HMPREF0347_RS18615) or HMPREF0347_RS18610

11. trans-pentaprenyltranstransferase, EC 2.5.1.90
   Isopentenyl diphosphate + all-trans-Pentaprenyl diphosphate => all-trans-Hexaprenyl diphosphate + Diphosphate  (cytosol)
   Genes: (HMPREF0347_RS18615 or HMPREF0347_RS14615) or HMPREF0347_RS18610

12. trans-hexaprenyltranstransferase, EC 2.5.1.30
   all-trans-Hexaprenyl diphosphate + Isopentenyl diphosphate => all-trans-Heptaprenyl diphosphate + Diphosphate  (cytosol)
   Genes: HMPREF0347_RS18610 and (HMPREF0347_RS18615 or HMPREF0347_RS14615)

13. all-trans-Heptaprenyltransferase, EC 2.5.1.90
   all-trans-Heptaprenyl diphosphate + Isopentenyl diphosphate => all-trans-Octaprenyl diphosphate + Diphosphate  (cytosol)

14. S-prenyl-L-cysteine:oxygen oxidoreductase
   H2O + O2 + Prenyl-L-cysteine => L-cysteine + Hydrogen peroxide + Prenal  (cytosol)
   Genes: WP_002389261.1

15. prenyl transferase, EC 2.5.1.30
   Farnesyl diphosphate + 4 Isopentenyl diphosphate => all-trans-Heptaprenyl diphosphate + 4 Diphosphate  (cytosol)

Subsystem: Terpenoid backbone biosynthesis